One subsystem of Mada85 (Talon-Jost/SynCom), a genome-scale metabolic model of an organism or community that the file does not name: 10 reactions and 4 genes.

- (3Z)-Dodecenoyl-CoA <=> H+ + (2E)-Dodecenoyl-CoA in the cytosol. 3-cis-Dodecenoyl-CoA delta3-cis-delta2-trans-isomerase (EC 5.3.3.8), encoded by gnl_DSMZ_unitig_0_quiver_consensus_3280824_3278668 or gnl_DSMZ_unitig_0_quiver_consensus_41899_44052. KEGG R04100; MetaNetX MNXR108657.
- cis,cis-3,6-Dodecadienoyl-CoA <=> trans,cis-Lauro-2,6-dienoyl-CoA in the cytosol. cis,cis-3,6-Dodecadienoyl-CoA delta3-cis-delta2-trans-isomerase (EC 5.3.3.8), encoded by gnl_DSMZ_unitig_0_quiver_consensus_3280824_3278668 or gnl_DSMZ_unitig_0_quiver_consensus_41899_44052. KEGG R04756; MetaNetX MNXR109096.
- Hexadecenoyl-CoA => H+ + (2E)-Hexadecenoyl-CoA in the cytosol. hexadecenoyl-coa cis-trans isomerization (EC 5.3.3.8), encoded by gnl_DSMZ_unitig_0_quiver_consensus_3280824_3278668 or gnl_DSMZ_unitig_0_quiver_consensus_41899_44052.
- Octadecenoyl-CoA => (2E)-Octadecenoyl-CoA in the cytosol. Octadecenoyl-coa cis-trans isomerization (EC 5.3.3.8), encoded by gnl_DSMZ_unitig_0_quiver_consensus_3280824_3278668 or gnl_DSMZ_unitig_0_quiver_consensus_41899_44052.
- Tetradecenoyl-CoA => H+ + (2E)-Tetradecenoyl-CoA in the cytosol. tetradecenoyl-coa cis-trans isomerization (EC 5.3.3.8), encoded by gnl_DSMZ_unitig_0_quiver_consensus_3280824_3278668 or gnl_DSMZ_unitig_0_quiver_consensus_41899_44052.
- H+ + O2 + strcoa => H2O2 + (2E)-Octadecenoyl-CoA in the cytosol. acyl-CoA oxidase (octadecanoyl-CoA), peroxisomal (EC 1.3.3.6), encoded by gnl_DSMZ_unitig_0_quiver_consensus_1495936_1494068 or gnl_DSMZ_unitig_0_quiver_consensus_2676364_2675207.
- O2 + Palmitoyl-CoA => H2O2 + (2E)-Hexadecenoyl-CoA in the cytosol. acyl-CoA oxidase (hexadecanoyl-CoA), peroxisomal (EC 1.3.3.6), encoded by gnl_DSMZ_unitig_0_quiver_consensus_1495936_1494068 or gnl_DSMZ_unitig_0_quiver_consensus_2676364_2675207.
- O2 + Myristoyl-CoA => H2O2 + (2E)-Tetradecenoyl-CoA in the cytosol. acyl-CoA oxidase (EC 1.3.3.6), encoded by gnl_DSMZ_unitig_0_quiver_consensus_1495936_1494068 or gnl_DSMZ_unitig_0_quiver_consensus_2676364_2675207.
- O2 + Lauroyl-CoA => H2O2 + (2E)-Dodecenoyl-CoA in the cytosol. acyl-CoA oxidase (dodecanoyl-CoA), peroxisomal (EC 1.3.3.6), encoded by gnl_DSMZ_unitig_0_quiver_consensus_1495936_1494068 or gnl_DSMZ_unitig_0_quiver_consensus_2676364_2675207.
- O2 + Decanoyl-CoA => H2O2 + (2E)-Decenoyl-CoA in the cytosol. acyl-CoA oxidase (decanoyl-CoA), peroxisomal (EC 1.3.3.6), encoded by gnl_DSMZ_unitig_0_quiver_consensus_1495936_1494068 or gnl_DSMZ_unitig_0_quiver_consensus_2676364_2675207.

Genes: gnl_DSMZ_unitig_0_quiver_consensus_3280824_3278668, gnl_DSMZ_unitig_0_quiver_consensus_41899_44052, gnl_DSMZ_unitig_0_quiver_consensus_1495936_1494068, gnl_DSMZ_unitig_0_quiver_consensus_2676364_2675207

Subsystem: fatty acid beta-oxidation V (unsaturated, odd number, di-isomerase-dependent)